One subsystem of C_beijerinckii_13821 (DriesClose/Validation-PaRMMoSaHN), a genome-scale metabolic model of an organism or community that the file does not name: 42 reactions and 6 genes.

1. 2,5-dioxopentanoate:NADP+ 5-oxidoreductase, EC 1.2.1.3, 1.1.1.70
   H2O + NADP + 2,5-Dioxopentanoate <=> 2 H+ + 2-Oxoglutarate + NADPH  (cytosol)
   Genes: EGBHEG_04120 or EGBHEG_26430 or EGBHEG_26450
   KEGG R00264; MetaNetX MNXR106443

2. Acetaldehyde:NAD+ oxidoreductase, EC 1.2.1.3, 1.1.1.70
   H2O + NAD + Acetaldehyde => 2 H+ + NADH + Acetate  (cytosol)
   Genes: EGBHEG_04120 or EGBHEG_26430 or EGBHEG_26450
   KEGG R00710; MetaNetX MNXR95749

3. 3-aminopropanal:NAD+ oxidoreductase, EC 1.2.1.3, 1.1.1.70
   2 H+ + NADH + beta-Alanine <=> H2O + NAD + 3-Aminopropanal  (cytosol)
   Genes: EGBHEG_04120 or EGBHEG_26430 or EGBHEG_26450
   KEGG R00904; MetaNetX MNXR95748

4. D-Glyceraldehyde:NAD+ oxidoreductase, EC 1.2.1.3, 1.1.1.70
   H2O + NAD + D-Glyceraldehyde => 2 H+ + NADH + Glycerate  (cytosol)
   Genes: EGBHEG_04120 or EGBHEG_26430 or EGBHEG_26450
   KEGG R01752; MetaNetX MNXR100310

5. 4-Aminobutyraldehyde:NAD+ oxidoreductase, EC 1.2.1.3, 1.1.1.70
   H2O + NADP + 4-Aminobutanal => 2 H+ + NADPH + GABA  (cytosol)
   Genes: EGBHEG_04120 or EGBHEG_26430 or EGBHEG_26450
   KEGG R01986; MetaNetX MNXR94991

6. Tryptamine:oxygen oxidoreductase(deaminating)(flavin-containing), EC 1.4.3.4, 1.4.3.9
   H2O + O2 + Tryptamine => H2O2 + NH3 + Indoleacetaldehyde  (cytosol)
   Genes: EGBHEG_10885
   KEGG R02173; MetaNetX MNXR104952

7. Indole-3-acetaldehyde:NAD+ oxidoreductase, EC 1.2.1.3, 1.1.1.70
   H2O + NAD + Indoleacetaldehyde <=> 2 H+ + NADH + Indoleacetate  (cytosol)
   Genes: EGBHEG_04120 or EGBHEG_26430 or EGBHEG_26450
   KEGG R02678; MetaNetX MNXR95744

8. indole-3-ethanol:NADP+ oxidoreductase, EC 1.1.1.2
   NADP + Tryptophol <=> H+ + NADPH + Indoleacetaldehyde  (cytosol)
   Genes: EGBHEG_00935 or EGBHEG_03285
   KEGG R02680; MetaNetX MNXR107662

9. Tyramine:oxygen oxidoreductase(deaminating)(flavin-containing), EC 1.4.3.4, 1.4.3.9
   H2O + O2 + Tyramine => H2O2 + NH3 + 4-Hydroxyphenylacetaldehyde  (cytosol)
   Genes: EGBHEG_10885
   KEGG R02382; MetaNetX MNXR104996

10. Aminoacetone:oxygen oxidoreductase(deaminating)(flavin-containing), EC 1.4.3.4, 1.4.3.9
   H2O + O2 + Aminoacetone => H2O2 + NH3 + 2-Oxopropanal  (cytosol)
   Genes: EGBHEG_10885
   KEGG R02529; MetaNetX MNXR95149

11. 4-[(1R)-2-Amino-1-hydroxyethyl]-1,2-benzenediol:oxygen oxidoreductase(deaminating)(flavin-containing), EC 1.4.3.4, 1.4.3.9
   H2O + O2 + Arterenol => H2O2 + NH3 + 3,4-Dihydroxymandelaldehyde  (cytosol)
   Genes: EGBHEG_10885
   KEGG R02532; MetaNetX MNXR94988

12. 3,4-Dihydroxymandelaldehyde:NAD+ oxidoreductase, EC 1.2.1.3, 1.1.1.70
   H2O + NAD + 3,4-Dihydroxymandelaldehyde <=> 2 H+ + NADH + Dihydroxymandelic acid  (cytosol)
   Genes: EGBHEG_04120 or EGBHEG_26430 or EGBHEG_26450
   KEGG R04882; MetaNetX MNXR109188

13. 4-aminobutanal:NAD+ 1-oxidoreductase, EC 1.2.1.3, 1.1.1.70
   H2O + NAD + 4-Aminobutanal => 2 H+ + NADH + GABA  (cytosol)
   Genes: EGBHEG_04120 or EGBHEG_26430 or EGBHEG_26450
   KEGG R02549; MetaNetX MNXR95191

14. Phenethylamine:oxygen oxidoreductase (deaminating), EC 1.4.3.4, 1.4.3.9
   H2O + O2 + Phenethylamine => H2O2 + NH3 + alpha-Tolualdehyde  (cytosol)
   Genes: EGBHEG_10885
   KEGG R02613; MetaNetX MNXR102461

15. 5-Hydroxytryptamine:oxygen oxidoreductase(deaminating)(flavin-containing), EC 1.4.3.4, 1.4.3.9
   H2O + O2 + Serotonin => H2O2 + NH3 + 5-Hydroxyindoleacetaldehyde  (cytosol)
   Genes: EGBHEG_10885
   KEGG R02908; MetaNetX MNXR95082

16. 5-Hydroxyindoleacetaldehyde:NAD+ oxidoreductase, EC 1.2.1.3, 1.1.1.70
   H2O + NAD + 5-Hydroxyindoleacetaldehyde <=> 2 H+ + NADH + 5-Hydroxyindoleacetate  (cytosol)
   Genes: EGBHEG_04120 or EGBHEG_26430 or EGBHEG_26450
   KEGG R04903; MetaNetX MNXR109205

17. 4-[(1R)-1-Hydroxy-2-(methylamino)ethyl]-1,2-benzenediol:oxygen oxidoreductase(deaminating)(flavin-containing), EC 1.4.3.4, 1.4.3.9
   H2O + O2 + L-Adrenaline => H2O2 + Methanamine + 3,4-Dihydroxymandelaldehyde  (cytosol)
   Genes: EGBHEG_10885
   KEGG R02919; MetaNetX MNXR107825

18. 2-Propyn-1-al:NAD+ oxidoreductase, EC 1.2.1.3, 1.1.1.70
   H2O + NAD + 2-Propyn-1-al <=> 2 H+ + NADH + Propynoate  (cytosol)
   Genes: EGBHEG_04120 or EGBHEG_26430 or EGBHEG_26450
   KEGG R02940; MetaNetX MNXR107839

19. D-Glucuronolactone:NAD+ oxidoreductase, EC 1.2.1.3, 1.1.1.70
   2 H2O + NAD + Glucurone => 3 H+ + NADH + D-Glucarate  (cytosol)
   Genes: EGBHEG_04120 or EGBHEG_26430 or EGBHEG_26450
   KEGG R02957; MetaNetX MNXR95753

20. 4-Trimethylammoniobutanal:NAD+ 1-oxidoreductase, EC 1.2.1.3, 1.1.1.70
   H2O + NAD + 4-Trimethylammoniobutanal <=> 2 H+ + NADH + gamma-butyrobetaine  (cytosol)
   Genes: EGBHEG_04120 or EGBHEG_26430 or EGBHEG_26450
   KEGG R03283; MetaNetX MNXR108074

21. (S)-Methylmalonate semialdehyde:NAD+ oxidoreductase, EC 1.2.1.3, 1.1.1.70
   H2O + NAD + 3-Oxo-2-methylpropanoate <=> 2 H+ + NADH + Methylmalonate  (cytosol)
   Genes: EGBHEG_04120 or EGBHEG_26430 or EGBHEG_26450

22. N-Acetylputrescine:oxygen oxidoreductase(deaminating)(flavin-containing), EC 1.4.3.4, 1.4.3.9
   H2O + O2 + N-Acetylputrescine => H2O2 + NH3 + N4-Acetylaminobutanal  (cytosol)
   Genes: EGBHEG_10885
   KEGG R04025; MetaNetX MNXR95900

23. N4-Acetylaminobutanal:NAD+ oxidoreductase, EC 1.2.1.3, 1.1.1.70
   H2O + NAD + N4-Acetylaminobutanal <=> 2 H+ + NADH + 4-Acetamidobutanoate  (cytosol)
   Genes: EGBHEG_04120 or EGBHEG_26430 or EGBHEG_26450
   KEGG R05050; MetaNetX MNXR101805

24. Imidazole acetaldehyde:NAD+ oxidoreductase, EC 1.2.1.3, 1.1.1.70
   H2O + NAD + Imidazole acetaldehyde <=> 2 H+ + NADH + 4-Imidazoleacetate  (cytosol)
   Genes: EGBHEG_04120 or EGBHEG_26430 or EGBHEG_26450
   KEGG R04065; MetaNetX MNXR95745

25. 4-(2-Aminoethyl)-1,2-benzenediol:oxygen oxidoreductase(deaminating)(flavin-containing), EC 1.4.3.4, 1.4.3.9
   H2O + O2 + Dopamine => H2O2 + NH3 + Protocatechuatealdehyde  (cytosol)
   Genes: EGBHEG_10885
   KEGG R04300; MetaNetX MNXR94989

26. 3,4-Dihydroxyphenylacetaldehyde:NAD+ oxidoreductase, EC 1.2.1.29
   H2O + NAD + Protocatechuatealdehyde <=> 2 H+ + NADH + Homoprotocatechuate  (cytosol)
   Genes: EGBHEG_04120 or EGBHEG_26430 or EGBHEG_26450
   KEGG R03300; MetaNetX MNXR94831

27. 3alpha,7alpha-Dihydroxy-5beta-cholestan-26-al:NAD+ oxidoreductase, EC 1.2.1.3, 1.1.1.70
   H2O + NAD + 3alpha,7alpha-Dihydroxy-5beta-cholestan-26-al <=> 2 H+ + NADH + 3alpha,7alpha-Dihydroxy-5beta-cholestanate  (cytosol)
   Genes: EGBHEG_04120 or EGBHEG_26430 or EGBHEG_26450
   KEGG R04506; MetaNetX MNXR108934

28. N-Methylhistamine:oxygen oxidoreductase (deaminating) (copper-containing), EC 1.4.3.4, 1.4.3.9
   H2O + O2 + 3-Methylhistamine => H2O2 + NH3 + Methylimidazoleacetaldehyde  (cytosol)
   Genes: EGBHEG_10885
   KEGG R04674; MetaNetX MNXR109037

29. 3-Methoxytyramine:oxygen oxidoreductase (deaminating) (copper-containing), EC 1.4.3.4, 1.4.3.9
   H2O + O2 + 3-Methoxytyramine => H2O2 + NH3 + 3-Methoxy-4-hydroxyphenylacetaldehyde  (cytosol)
   Genes: EGBHEG_10885
   KEGG R04890; MetaNetX MNXR94931

30. L-Normetanephrine:oxygen oxidoreductase (deaminating) (copper-containing), EC 1.4.3.4, 1.4.3.9
   H2O + O2 + L-Normetanephrine => H2O2 + NH3 + 3-Methoxy-4-hydroxyphenylglycolaldehyde  (cytosol)
   Genes: EGBHEG_10885
   KEGG R04893; MetaNetX MNXR109198

31. 3-Methoxy-4-hydroxyphenylglycolaldehyde:NAD+ oxidoreductase, EC 1.2.1.3, 1.1.1.70
   H2O + NAD + 3-Methoxy-4-hydroxyphenylglycolaldehyde <=> 2 H+ + NADH + Vanillylmandelic acid  (cytosol)
   Genes: EGBHEG_04120 or EGBHEG_26430 or EGBHEG_26450
   KEGG R04891; MetaNetX MNXR109196

32. L-Metanephrine:oxygen oxidoreductase (deaminating) (flavin-containing), EC 1.4.3.4, 1.4.3.9
   H2O + O2 + L-Metanephrine => H2O2 + Methanamine + 3-Methoxy-4-hydroxyphenylglycolaldehyde  (cytosol)
   Genes: EGBHEG_10885
   KEGG R04894; MetaNetX MNXR109199

33. 3-Hydroxykynurenamine:oxygen oxidoreductase(deaminating)(flavin-containing), EC 1.4.3.4, 1.4.3.9
   O2 + 3-Hydroxykynurenamine => H2O2 + NH3 + Quinoline-4,8-diol  (cytosol)
   Genes: EGBHEG_10885
   KEGG R04907; MetaNetX MNXR94907

34. 5-Hydroxykynurenamine:oxygen oxidoreductase(deaminating)(flavin-containing), EC 1.4.3.4, 1.4.3.9
   O2 + 5-Hydroxykynurenamine => H2O2 + NH3 + Quinoline-4,6-diol  (cytosol)
   Genes: EGBHEG_10885

35. Chloroacetaldehyde:NAD+ oxidoreductase, EC 1.2.1.3, 1.1.1.70
   H2O + NAD + 2-Chloroethanal <=> 2 H+ + NADH + Chloroacetic acid  (cytosol)
   Genes: EGBHEG_04120 or EGBHEG_26430 or EGBHEG_26450
   KEGG R05286; MetaNetX MNXR109457

36. Aldehyde:NAD+ oxidoreductase, EC 1.2.1.3, 1.1.1.70
   H2O + NAD + Perillaldehyde <=> 2 H+ + NADH + Perillic acid  (cytosol)
   Genes: EGBHEG_04120 or EGBHEG_26430 or EGBHEG_26450
   KEGG R06366; MetaNetX MNXR110183

37. 1-octanal dehydrogenase (NAD+), EC 1.2.1.3, 1.1.1.70
   H2O + NAD + octanal <=> 2 H+ + NADH + octanoate  (cytosol)
   Genes: EGBHEG_04120 or EGBHEG_26430 or EGBHEG_26450
   MetaNetX MNXR95760

38. fatty aldehyde dehydrogenase, EC 1.2.1.3, 1.1.1.70
   H2O + NAD + 1-Octanal <=> 2 H+ + NADH + octanoate  (cytosol)
   Genes: EGBHEG_04120 or EGBHEG_26430 or EGBHEG_26450

39. didemethylcitalopram:oxygen oxidoreductase(deaminating)(flavin-containing), EC 1.4.3.4, 1.4.3.9
   H2O + O2 + Didemethylcitalopram => H2O2 + NH3 + Citalopram aldehyde  (cytosol)
   Genes: EGBHEG_10885
   KEGG R08348; MetaNetX MNXR97217

40. Citalopram:oxygen oxidoreductase(deaminating)(flavin-containing), EC 1.4.3.4, 1.4.3.9
   H2O + O2 + Citalopram => H2O2 + Citalopram aldehyde + (CH3)2NH  (cytosol)
   Genes: EGBHEG_10885
   KEGG R08346; MetaNetX MNXR111897

41. Demethylcitalopram:oxygen oxidoreductase(deaminating)(flavin-containing), EC 1.4.3.4, 1.4.3.9
   H2O + O2 + Demethylcitalopram => H2O2 + Methanamine + Citalopram aldehyde  (cytosol)
   Genes: EGBHEG_10885
   KEGG R08347; MetaNetX MNXR111898

42. 3-Butyn-1-al:NAD+ oxidoreductase, EC 1.2.1.3, 1.1.1.70
   H2O + NAD + 3-Butyn-1-al <=> 2 H+ + NADH + 3-Butynoate  (cytosol)
   Genes: EGBHEG_04120 or EGBHEG_26430 or EGBHEG_26450

Genes: EGBHEG_04120, EGBHEG_26430, EGBHEG_26450, EGBHEG_10885, EGBHEG_00935, EGBHEG_03285

Subsystem: L-tryptophan degradation X (mammalian, via tryptamine)